Aromatic Compounds Degradation, Toluene Pathway in an organism or community that the file does not name
Subsystem of SRR9220662.asm1 (Gibbons-Lab/2021_microbiome_course_data), a genome-scale metabolic model of an organism or community that the file does not name. It holds 10 reactions and 1 gene.
The model file names no subsystems; reactions are grouped by the subsystem or pathway that their identifiers have in BiGG, VMH, KEGG or MetaCyc, so a group may be only a fragment of its pathway.

- H+ + NADH + O2 + P-methyltoluene → 4-methylbenzyl alcohol + H2O + NAD+ in the cytosol. Toluene monooxygenase  pWW0 (EC 1.14.13.-), no gene assigned.
- 4-methylbenzyl alcohol + NAD+ → P-methylbenzaldehyde + H+ + NADH in the cytosol. Benzyl alcohol dehydrogenase (EC 1.1.1.21, 1.1.1.90), no gene assigned.
- P-methylbenzaldehyde + H2O + NAD+ → 2 H+ + NADH + P-toluate in the cytosol. Benzaldehyde dehydrogenase (EC 1.2.1.28, 1.2.1.3, 1.2.1.7), no gene assigned.
- H+ + NADH + O2 + P-toluate → Cis-1,2-Dihydroxy-4-methylcyclohexa-3,5-diene-1-carboxylate + NAD+ in the cytosol. Benzoate 1 2 dioxygenase (EC 1.14.12.-, 1.14.12.10), no gene assigned.
- Cis-1,2-Dihydroxy-4-methylcyclohexa-3,5-diene-1-carboxylate + NAD+ → 4-Methylcatechol + CO2 + NADH in the cytosol. 1 2 dihydrodihydroxybenzoate dehydrogenase (EC 1.3.1.67), no gene assigned.
- 4-Methylcatechol + O2 → H+ + 2-Hydroxy-5-methyl-cis,cis-muconic semialdehyde in the cytosol. Catechol 2 3 dioxygenase (EC 1.13.11.2), no gene assigned.
- H2O + 2-Hydroxy-5-methyl-cis,cis-muconic semialdehyde → 2-Hydroxy-cis-hex-2,4-dienoate + Formate + H+ in the cytosol. 2 hydroxymuconic semi aldehyde  p xylene (EC 3.7.1.9), no gene assigned.
- 2-Hydroxy-cis-hex-2,4-dienoate + H2O → 4-Hydroxy-2-oxohexanoic acid in the cytosol. 2 oxopent 4 enoate hydratase p xylene (EC 4.2.1.132, 4.2.1.80), no gene assigned.
- 4-Hydroxy-2-oxohexanoic acid → Propanal + Pyruvate in the cytosol. 4-hydroxy-2-oxopentanoate aldolase(p-xylene) (EC 4.1.2.n4, 4.1.3.39, 4.1.3.43), encoded by k141_64_72.
- H+ + NADH + O2 + Toluene → Benzyl alcohol + H2O + NAD+ in the cytosol. Toluene monooxygenase  pWW0 (EC 1.14.13, 1.14.13.), no gene assigned.